Glyoxylate and dicarboxylate metabolism in Methylobacterium populi (strain ATCC BAA-705 / NCIMB 13946 / BJ001)
Subsystem of Path2Models BMID000000140864, a genome-scale metabolic model of Methylobacterium populi (strain ATCC BAA-705 / NCIMB 13946 / BJ001). It holds 46 reactions and 99 genes.
The model assigns no subsystems; reactions are grouped by the KEGG pathway of their KEGG reaction, so a group may be only a fragment of its pathway. Arrows are two-way because the pipeline did not curate directions.

- H2O + cis-aconitate(3-) <-> isocitrate(3-) in the intracellular. isocitrate hydro-lyase (cis-aconitate-forming) (EC 4.2.1.3), encoded by acnA [Mpop_2760]. KEGG R01900.
- H2O + cis-aconitate(3-) <-> citrate in the intracellular. citrate hydro-lyase (cis-aconitate-forming) (EC 4.2.1.3, 4.2.1.4), encoded by acnA [Mpop_2760] or MetaCyc_GHMI_2812_MONOMER. KEGG R01325.
- H2O + acetyl-CoA(4-) + oxaloacetate <-> H(+) + CoA + citrate in the intracellular. acetyl-CoA:oxaloacetate C-acetyltransferase (thioester-hydrolysing) (EC 2.3.3.1, 2.3.3.3, 4.1.3.7), encoded by gltA [Mpop_5222] or citF [Mpop_1249] or MPOP_RS06275 [Mpop_1255] or MPOP_RS10525 [Mpop_2107] or MetaCyc_GHMI_5293_MONOMER. KEGG R00351.
- CoA + acetoacetyl-CoA(4-) <-> 2 acetyl-CoA(4-) in the intracellular. Acetyl-CoA:acetyl-CoA C-acetyltransferase (EC 2.3.1.16, 2.3.1.9), encoded by MPOP_RS17115 [Mpop_3440] or MPOP_RS18230 [Mpop_3667]. KEGG R00238.
- acetyl-CoA(4-) + glyoxylate <-> (S)-malyl-CoA in the intracellular. (3S)-3-carboxy-3-hydroxypropanoyl-CoA glyoxylate-lyase (acetyl-CoA-forming) (EC 4.1.3.24), encoded by MPOP_RS08775 [Mpop_1754] or MPOP_RS21690 [Mpop_4390] or MetaCyc_GHMI_1796_MONOMER. KEGG R00473.
- CoA + ATP + (S)-malate <-> (S)-malyl-CoA + ADP + phosphate in the intracellular. (S)-Malate:CoA ligase (ADP-forming) (EC 6.2.1.9), encoded by MPOP_RS08760 [Mpop_1751] or sucD [Mpop_1752] or MetaCyc_GHMI_1793_MONOMER. KEGG R01256.
- H(+) + L-glutamine zwitterion + ADP + phosphate <-> NH4(+) + ATP + L-glutamate in the intracellular. L-Glutamate:ammonia ligase (ADP-forming) (EC 6.3.1.2), encoded by glnT [Mpop_1572] or MPOP_RS11640 [Mpop_2332] or glnA [Mpop_2333] or glnT [Mpop_3904] or MPOP_RS11635 [Mpop_2331] or MetaCyc_GHMI_1614_MONOMER or MetaCyc_GHMI_2380_MONOMER or MetaCyc_GHMI_3962_MONOMER or MetaCyc_GHMI_2379_MONOMER. KEGG R00253.
- 2-oxoglutarate + glycine <-> glyoxylate + L-glutamate in the intracellular. Glycine:2-oxoglutarate aminotransferase (EC 2.6.1.4, 2.6.1.44), encoded by MPOP_RS08740 [Mpop_1747] or MPOP_RS23295 [Mpop_4717]. KEGG R00372.
- formate + L-glutamate <-> N-formyl-L-glutamate(2-) + H2O in the intracellular. N-Formyl-L-glutamate amidohydrolase (EC 3.5.1.68), encoded by MetaCyc_GHMI_2922_MONOMER or MetaCyc_GHMI_3529_MONOMER. KEGG R00525.
- 2 H(+) + 2 reduced ferredoxin + 2-oxoglutarate + L-glutamine zwitterion <-> 2 oxidized ferredoxin + 2 L-glutamate in the intracellular. L-glutamate:ferredoxin oxidoreductase (transaminating) (EC 1.4.7.1), encoded by MetaCyc_GHMI_1615_MONOMER or MetaCyc_GHMI_3521_MONOMER or MetaCyc_GHMI_3518_MONOMER. KEGG R00021.
- L-serine + glyoxylate <-> glycine + 3-hydroxypyruvate in the intracellular. L-Serine:glyoxylate aminotransferase (EC 2.6.1.45), encoded by MPOP_RS08740 [Mpop_1747] or MPOP_RS23295 [Mpop_4717] or glyA [Mpop_3366] or MetaCyc_GHMI_4782_MONOMER. KEGG R00588.
- (6R)-5,10-methylenetetrahydrofolate + H2O + glycine <-> L-serine + (6S)-5,6,7,8-tetrahydrofolate in the intracellular. 5,10-Methylenetetrahydrofolate:glycine hydroxymethyltransferase (EC 2.1.2.1), encoded by glyA [Mpop_3366] or gcvT [Mpop_0779] or MetaCyc_GHMI_5263_MONOMER or MetaCyc_GHMI_3422_MONOMER. KEGG R00945.
- glycine + (6S)-5,6,7,8-tetrahydrofolate + NAD(+) <-> NADH(2-) + CO(2) + NH4(+) + (6R)-5,10-methylenetetrahydrofolate in the intracellular. glycine synthase (EC 1.4.4.2, 1.8.1.4, 2.1.2.10), encoded by gcvH [Mpop_0778] or gcvT [Mpop_0779] or MetaCyc_GHMI_797_MONOMER. KEGG R01221.
- H(+) + oxalyl-CoA(5-) <-> CO(2) + formyl-CoA(4-) in the intracellular. oxalyl-CoA carboxy-lyase (formyl-CoA-forming) (EC 4.1.1.8), encoded by oxc [Mpop_1149]. KEGG R01908.
- H(+) + oxalate(2-) <-> CO(2) + formate in the intracellular. Oxalate carboxy-lyase (EC 4.1.1.2), encoded by MPOP_RS01995 [Mpop_0402] or MetaCyc_GHMI_406_MONOMER. KEGG R00522.
- formate + NAD(+) <-> NADH(2-) + CO(2) in the intracellular. Formate:NAD+ oxidoreductase (EC 1.2.1.2), encoded by fdhF [Mpop_0293] or MPOP_RS02275 [Mpop_0457] or fdh3B [Mpop_0458] or MPOP_RS02285 [Mpop_0459] or MPOP_RS18400 [Mpop_3701] or MPOP_RS24300 [Mpop_4912] or MPOP_RS24305 [Mpop_4913] or fdhF [Mpop_4914] or MPOP_RS24315 [Mpop_4915] or MetaCyc_GHMI_295_MONOMER or MetaCyc_GHMI_464_MONOMER or MetaCyc_GHMI_2101_MONOMER or MetaCyc_GHMI_3194_MONOMER or MetaCyc_GHMI_3758_MONOMER or MetaCyc_GHMI_4982_MONOMER. KEGG R00519.
- CO(2) + crotonoyl-CoA(4-) + NADPH <-> (2S)-ethylmalonyl-CoA + NADP(+) in the intracellular. ethylmalonyl-CoA:NADP+ oxidoreductase (decarboxylating) (EC 1.3.1.85), encoded by ccrA [Mpop_0364]. KEGG R09291.
- (2S)-ethylmalonyl-CoA <-> (S)-ethylmalonyl-CoA in the intracellular. (2S)-ethylmalonyl-CoA epimerase (EC 5.1.99.1), encoded by mce [Mpop_1003]. KEGG R09979.
- (S)-ethylmalonyl-CoA <-> methylsuccinyl-CoA in the intracellular. (2R)-ethylmalonyl-CoA CoA-carbonylmutase, encoded by MPOP_RS01815 [Mpop_0366]. KEGG R09292.
- AH2 + mesaconyl-C1-CoA <-> methylsuccinyl-CoA + an oxidized electron acceptor in the intracellular. methylsuccinyl-CoA:acceptor 2,3-oxidoreductase, encoded by MPOP_RS10925 [Mpop_2186]. KEGG R09293.
- AH2 + glyoxylate <-> glycolate + an oxidized electron acceptor in the intracellular. glycolate:acceptor 2-oxidoreductase (EC 1.1.99.14), encoded by MPOP_RS02450 [Mpop_0491] or MPOP_RS04315 [Mpop_0859] or MPOP_RS08745 [Mpop_1748] or MPOP_RS16655 [Mpop_3347] or glcE [Mpop_5330]. KEGG R00476.
- hydrogen peroxide + glyoxylate <-> glycolate + dioxygen in the intracellular. Glycolate:oxygen 2-oxidoreductase (EC 1.1.3.-, 1.1.3.15), encoded by MPOP_RS04315 [Mpop_0859] or MPOP_RS16655 [Mpop_3347] or glcE [Mpop_5330] or MPOP_RS02450 [Mpop_0491] or MPOP_RS08745 [Mpop_1748]. KEGG R00475.
- H(+) + NADH(2-) + glyoxylate <-> glycolate + NAD(+) in the intracellular. Glycolate:NAD+ oxidoreductase (EC 1.1.1.26, 1.1.1.29, 1.1.1.79), encoded by MPOP_RS02450 [Mpop_0491] or MPOP_RS08745 [Mpop_1748] or MPOP_RS04315 [Mpop_0859] or MPOP_RS16655 [Mpop_3347] or glcE [Mpop_5330]. KEGG R00717.
- H2O + 2-phosphonatoglycolate(3-) <-> glycolate + phosphate in the intracellular. 2-Phosphoglycolate phosphohydrolase (EC 3.1.3.18), encoded by MPOP_RS01760 [Mpop_0356] or MPOP_RS10040 [Mpop_2010] or gph [Mpop_2252] or MetaCyc_GHMI_2298_MONOMER. KEGG R01334.
- H(+) + NADPH + glyoxylate <-> glycolate + NADP(+) in the intracellular. glycolate:NADP+ oxidoreductase (EC 1.1.1.26, 1.1.1.79), encoded by MPOP_RS02450 [Mpop_0491] or MPOP_RS04315 [Mpop_0859] or MPOP_RS08745 [Mpop_1748] or MPOP_RS16655 [Mpop_3347] or glcE [Mpop_5330]. KEGG R00465.
- H(+) + 3-hydroxypyruvate + NADPH <-> D-glycerate + NADP(+) in the intracellular. D-Glycerate:NADP+ 2-oxidoreductase (EC 1.1.1.79, 1.1.1.81, 1.1.1.92), encoded by MPOP_RS14285 [Mpop_2869] or MPOP_RS02450 [Mpop_0491] or MPOP_RS08745 [Mpop_1748] or MetaCyc_GHMI_2921_MONOMER or MetaCyc_GHMI_4724_MONOMER. KEGG R01392.
- H(+) + NADH(2-) + 3-hydroxypyruvate <-> D-glycerate + NAD(+) in the intracellular. D-Glycerate:NAD+ 2-oxidoreductase (EC 1.1.1.26, 1.1.1.29, 1.1.1.79, 1.1.1.81), encoded by MPOP_RS08745 [Mpop_1748] or MPOP_RS14285 [Mpop_2869] or MPOP_RS02450 [Mpop_0491]. KEGG R01388.
- H(+) + NADH(2-) + oxaloacetate <-> NAD(+) + (S)-malate in the intracellular. (S)-malate:NAD+ oxidoreductase (EC 1.1.1.299, 1.1.1.37, 1.1.1.38), encoded by mdh [Mpop_1587] or MetaCyc_GHMI_3176_MONOMER. KEGG R00342.
- H(+) + NADH(2-) + 2-hydroxy-3-oxosuccinate(2-) <-> (2R,3S)-tartrate + NAD(+) in the intracellular. meso-tartrate:NAD+ oxidoreductase (EC 1.1.1.93, 1.3.1.7), encoded by MPOP_RS23000 [Mpop_4658] or MPOP_RS25850 [Mpop_5230]. KEGG R02544, R02545.
- H(+) + NADH(2-) + 2-hydroxy-3-oxosuccinate(2-) <-> NAD(+) + L-tartrate in the intracellular. R06180 (EC 1.1.1.93), encoded by MPOP_RS23000 [Mpop_4658] or MPOP_RS25850 [Mpop_5230]. KEGG R06180.
- H(+) + acetoacetyl-CoA(4-) + NADPH <-> (R)-3-hydroxybutanoyl-CoA(4-) + NADP(+) in the intracellular. (R)-3-Hydroxybutanoyl-CoA:NADP+ oxidoreductase (EC 1.1.1.36), encoded by phbB [Mpop_3668]. KEGG R01977.
- H2O + crotonoyl-CoA(4-) <-> (R)-3-hydroxybutanoyl-CoA(4-) in the intracellular. (3R)-3-Hydroxybutanoyl-CoA hydro-lyase (EC 1.1.1.36, 4.2.1.55), no gene assigned. KEGG R03027.
- H(+) + NADPH + oxalyl-CoA(5-) <-> CoA + NADP(+) + glyoxylate in the intracellular. Glyoxylate:NADP+ oxidoreductase (CoA-oxalylating) (EC 1.2.1.17), no gene assigned. KEGG R00468.
- pyruvate + glyoxylate <-> 4-hydroxy-2-oxoglutarate(2-) in the intracellular. 4-hydroxy-2-oxoglutarate glyoxylate-lyase (pyruvate-forming) (EC 4.1.1.3, 4.1.2.14, 4.1.3.16), encoded by eda [Mpop_1962]. KEGG R00470.
- glyoxylate + propionyl-CoA(4-) <-> (2R,3S)-β-methylmalyl-CoA in the intracellular. L-erythro-3-Methylmalyl-CoA glyoxylate-lyase (propanoyl-CoA-forming) (EC 4.1.3.24), encoded by MPOP_RS08775 [Mpop_1754] or MPOP_RS21690 [Mpop_4390]. KEGG R00934.
- H2O + mesaconyl-C1-CoA <-> (2R,3S)-β-methylmalyl-CoA in the intracellular. R05076, encoded by MPOP_RS19990 [Mpop_4037]. KEGG R05076.
- 2 H2O + dioxygen <-> 2 hydrogen peroxide in the intracellular. hydrogen-peroxide:hydrogen-peroxide oxidoreductase (EC 1.11.1.21, 1.11.1.6), encoded by MPOP_RS01465 [Mpop_0297] or MPOP_RS01810 [Mpop_0365] or MPOP_RS16940 [Mpop_3405] or MetaCyc_GHMI_320_MONOMER or MetaCyc_GHMI_321_MONOMER or MetaCyc_GHMI_369_MONOMER or MetaCyc_GHMI_2951_MONOMER or MetaCyc_GHMI_3461_MONOMER. KEGG R00009.
- 2 H(+) + 3-phospho-D-glycerate + 2-phosphonatoglycolate(3-) <-> D-ribulose 1,5-bisphosphate(4-) + dioxygen in the intracellular. D-Ribulose 1,5-bisphosphate oxygenase (EC 4.1.1.-, 4.1.1.39), encoded by MPOP_RS08785 [Mpop_1756]. KEGG R03140.
- H(+) + CO(2) + ferrocytochrome b1 <-> formate + ferricytochrome b1 in the intracellular. Formate:ferricytochrome-b1 oxidoreductase (EC 1.2.2.1), encoded by MetaCyc_GHMI_295_MONOMER or MetaCyc_GHMI_464_MONOMER or MetaCyc_GHMI_3758_MONOMER or MetaCyc_GHMI_4982_MONOMER. KEGG R03146.
- H2O + N,N-dimethylformamide <-> formate + dimethylaminium in the intracellular. N,N-Dimethylformamide amidohydrolase (EC 3.5.1.56), encoded by MPOP_RS06415 [Mpop_1283] or MetaCyc_GHMI_1311_MONOMER. KEGG R02509.
- formamide + H2O <-> NH4(+) + formate in the intracellular. Formamide amidohydrolase (EC 3.5.1.49), encoded by MPOP_RS05590 [Mpop_1114] or fmdA [Mpop_3566] or MetaCyc_GHMI_771_MONOMER or MetaCyc_GHMI_1142_MONOMER or MetaCyc_GHMI_3622_MONOMER. KEGG R00524.
- H2O + 10-formyltetrahydrofolate(2-) <-> H(+) + formate + (6S)-5,6,7,8-tetrahydrofolate in the intracellular. 10-Formyltetrahydrofolate amidohydrolase (EC 3.5.1.10), no gene assigned. KEGG R00944.
- 3-hydroxypyruvate <-> 2-hydroxy-3-oxopropanoate in the intracellular. hydroxypyruvate aldose-ketose-isomerase (EC 5.3.1.22), encoded by hyi [Mpop_4719] or MetaCyc_GHMI_4784_MONOMER. KEGG R01394.
- succinyl-CoA(5-) <-> (R)-methylmalonyl-CoA(5-) in the intracellular. (R)-Methylmalonyl-CoA CoA-carbonylmutase (EC 5.4.99.2), encoded by MPOP_RS11705 [Mpop_2345] or scpA [Mpop_5337]. KEGG R00833.
- (R)-methylmalonyl-CoA(5-) <-> (S)-methylmalonyl-CoA(5-) in the intracellular. Methylmalonyl-CoA epimerase (EC 5.1.99.1), encoded by mce [Mpop_1003]. KEGG R02765.
- H(+) + (S)-methylmalonyl-CoA(5-) + ADP + phosphate <-> ATP + bicarbonate + propionyl-CoA(4-) in the intracellular. Propanoyl-CoA:carbon-dioxide ligase (ADP-forming) (EC 6.4.1.3), encoded by MPOP_RS01770 [Mpop_0358] or MPOP_RS15825 [Mpop_3181]. KEGG R01859.

Genes: acnA, MetaCyc_GHMI_2812_MONOMER, gltA, citF, MPOP_RS06275, MPOP_RS10525, MetaCyc_GHMI_5293_MONOMER, mdh, MetaCyc_GHMI_3176_MONOMER, MPOP_RS17115, MPOP_RS18230, glnT, MPOP_RS11640, glnA, MPOP_RS11635, MetaCyc_GHMI_1614_MONOMER, MetaCyc_GHMI_2380_MONOMER, MetaCyc_GHMI_3962_MONOMER, MetaCyc_GHMI_2379_MONOMER, MPOP_RS08740, MPOP_RS23295, glyA, MetaCyc_GHMI_4782_MONOMER, MPOP_RS08745, MPOP_RS14285, MPOP_RS02450, gcvT, MetaCyc_GHMI_5263_MONOMER, MetaCyc_GHMI_3422_MONOMER, MetaCyc_GHMI_2921_MONOMER, MetaCyc_GHMI_4724_MONOMER, MPOP_RS11705, scpA, mce, MPOP_RS01770, MPOP_RS15825, hyi, MetaCyc_GHMI_4784_MONOMER, eda, MPOP_RS06415, MetaCyc_GHMI_1311_MONOMER, MPOP_RS05590, fmdA, MetaCyc_GHMI_771_MONOMER, MetaCyc_GHMI_1142_MONOMER, MetaCyc_GHMI_3622_MONOMER, oxc, MPOP_RS04315, MPOP_RS16655, glcE, MPOP_RS01995, MetaCyc_GHMI_406_MONOMER, fdhF, MPOP_RS02275, fdh3B, MPOP_RS02285, MPOP_RS18400, MPOP_RS24300, MPOP_RS24305, MPOP_RS24315, MetaCyc_GHMI_295_MONOMER, MetaCyc_GHMI_464_MONOMER, MetaCyc_GHMI_2101_MONOMER, MetaCyc_GHMI_3194_MONOMER, MetaCyc_GHMI_3758_MONOMER, MetaCyc_GHMI_4982_MONOMER, MPOP_RS08775, MPOP_RS21690, MetaCyc_GHMI_1796_MONOMER, MPOP_RS08760, sucD, MetaCyc_GHMI_1793_MONOMER, MPOP_RS23000, MPOP_RS25850, MPOP_RS01760, MPOP_RS10040, gph, MetaCyc_GHMI_2298_MONOMER, phbB, ccrA, MPOP_RS01815, MPOP_RS10925, MPOP_RS19990, gcvH, MetaCyc_GHMI_797_MONOMER, MPOP_RS01465, MPOP_RS01810, MPOP_RS16940, MetaCyc_GHMI_320_MONOMER, MetaCyc_GHMI_321_MONOMER, MetaCyc_GHMI_369_MONOMER, MetaCyc_GHMI_2951_MONOMER, MetaCyc_GHMI_3461_MONOMER, MPOP_RS08785, MetaCyc_GHMI_2922_MONOMER, MetaCyc_GHMI_3529_MONOMER, MetaCyc_GHMI_1615_MONOMER, MetaCyc_GHMI_3521_MONOMER, MetaCyc_GHMI_3518_MONOMER